UTI89 (PaulineGHG/aucomana): lipid IVA biosynthesis (P. gingivalis)
Organism: an organism or community that the file does not name
9 reactions and 6 genes.

1. UDP-N-acetylglucosamine acetyltransferase (RXN-22244)
   UDP-N-acetyl-α-D-glucosamine + a (3R)-3-hydroxy-13-methyltetradecanoyl-[acp] -> UDP-3-O-[(3R)-3-hydroxy-13-methyltetradecanoyl]-N-acetyl-α-D-glucosamine + a soluble [acyl-carrier protein]  (cytosol)
   Genes: (UTI89_C0194) or (UTI89_C0196)

2. RXN-22242
   UDP-3-O-[(3R)-3-hydroxy-13-methyltetradecanoyl]-N-acetyl-α-D-glucosamine + H2O -> UDP-3-O-[(3R)-3-hydroxy-13-methyltetradecanoyl]-α-D-glucosamine + acetate  (cytosol)
   Genes: UTI89_C0105

3. RXN-22241
   a (3R)-3-hydroxy-15-methylhexanoyl-[acp] + UDP-3-O-[(3R)-3-hydroxy-13-methyltetradecanoyl]-α-D-glucosamine -> UDP-2-N-[(3R)-3-hydroxy-15-methylhexadecanoyl]-3-O-[(3R)-3-hydroxy-13-methyltetradecanoyl]-α-D-glucosamine + a soluble [acyl-carrier protein] + H+  (cytosol)
   Genes: UTI89_C0194

4. lipid-A-disaccharide synthase (RXN-22237)
   lipid X (P. gingivalis) + UDP-2-N-[(3R)-3-hydroxy-15-methylhexadecanoyl]-3-O-[(3R)-3-hydroxy-13-methyltetradecanoyl]-α-D-glucosamine -> lipid A disaccharide (P. gingivalis) + UDP + H+  (cytosol)
   Genes: UTI89_C0197

5. tetraacyldisaccharide 4'-kinase (RXN-22238)
   lipid A disaccharide (P. gingivalis) + ATP -> ADP + H+ + lipid IVA (P. gingivalis)  (cytosol)
   Genes: UTI89_C0986

6. UDP-N-acetylglucosamine acetyltransferase (RXN-22246)
   UDP-N-acetyl-α-D-glucosamine + a (3R)-3-hydroxyhexadecanoyl-[acyl-carrier protein] -> UDP-3-O-[(3R)-3-hydroxyhexanoyl]-N-acetyl-α-D-glucosamine + a soluble [acyl-carrier protein]  (cytosol)
   Genes: (UTI89_C0194) or (UTI89_C0196)

7. RXN-22247
   UDP-3-O-[(3R)-3-hydroxyhexanoyl]-N-acetyl-α-D-glucosamine + H2O -> UDP-3-O-[(3R)-3-hydroxy-hexadecanoyl]-α-D-glucosamine + acetate  (cytosol)
   Genes: UTI89_C0105

8. RXN-22245
   a (3R)-3-hydroxy-15-methylhexanoyl-[acp] + UDP-3-O-[(3R)-3-hydroxy-hexadecanoyl]-α-D-glucosamine -> a soluble [acyl-carrier protein] + H+ + UDP-2-N-[(3R)-3-hydroxy-16-methylhexadecanoyl]-3-O-[(3R)-3-hydroxyhexadecanoyl]-α-D-glucosamine  (cytosol)
   Genes: UTI89_C0194

9. UDP-2,3-diacylglucosamine hydrolase (RXN-22239)
   UDP-2-N-[(3R)-3-hydroxy-16-methylhexadecanoyl]-3-O-[(3R)-3-hydroxyhexadecanoyl]-α-D-glucosamine + H2O -> lipid X (P. gingivalis) + UMP + 2 H+  (cytosol)
   Genes: UTI89_C0553